Glycine, serine and threonine metabolism in Liquorilactobacillus cacaonum DSM 21116
Subsystem of Lactobacillus cacaonum DSM 21116 (Tjmoutinho/Lactobacillus), a genome-scale metabolic model of Liquorilactobacillus cacaonum DSM 21116. It holds 19 reactions and 23 genes.
The model file names no subsystems; reactions are grouped by the subsystem or pathway that their identifiers have in BiGG, VMH, KEGG or MetaCyc, so a group may be only a fragment of its pathway.

1. ATP:L-aspartate 4-phosphotransferase (rxn00337_c), EC 2.7.2.4
   ATP + L-Aspartate <=> ADP + 4-Phospho-L-aspartate  (cytosol)
   Genes: 1423729_._3_._peg_._716 or 1423729_._3_._peg_._287

2. L-Aspartate-4-semialdehyde:NADP+ oxidoreductase (phosphorylating) (rxn01643_c), EC 1.2.1.11
   NADPH + H+ + 4-Phospho-L-aspartate => NADP + Phosphate + L-Aspartate4-semialdehyde  (cytosol)
   Genes: 1423729_._3_._peg_._768 or 1423729_._3_._peg_._768

3. L-Homoserine:NAD+ oxidoreductase (rxn01301_c), EC 1.1.1.3
   NAD + L-Homoserine <=> NADH + H+ + L-Aspartate4-semialdehyde  (cytosol)
   Genes: 1423729_._3_._peg_._1592 or 1423729_._3_._peg_._1592

4. L-Homoserine:NADP+ oxidoreductase (rxn01302_c), EC 1.1.1.3
   NADP + L-Homoserine <=> NADPH + H+ + L-Aspartate4-semialdehyde  (cytosol)
   Genes: 1423729_._3_._peg_._1592 or 1423729_._3_._peg_._1592

5. ATP:(R)-glycerate 3-phosphotransferase (rxn01102_c), EC 2.7.1.31
   ATP + Glycerate <=> ADP + H+ + 3-Phosphoglycerate  (cytosol)
   Genes: 1423729_._3_._peg_._100 or 1423729_._3_._peg_._1636

6. 3-Phospho-D-glycerate:NAD+ 2-oxidoreductase (rxn01101_c), EC 1.1.1.95
   NAD + 3-Phosphoglycerate <=> NADH + H+ + 3-Phosphonooxypyruvate  (cytosol)
   Genes: 1423729_._3_._peg_._1120 or 1423729_._3_._peg_._137 or 1423729_._3_._peg_._414 or 1423729_._3_._peg_._94

7. 3-Phosphoserine:2-oxoglutarate aminotransferase (rxn02914_c), EC 2.6.1.52
   2-Oxoglutarate + phosphoserine <=> L-Glutamate + 3-Phosphonooxypyruvate  (cytosol)
   Genes: 1423729_._3_._peg_._415

8. ATP:L-homoserine O-phosphotransferase (rxn01300_c), EC 2.7.1.39
   ATP + L-Homoserine <=> ADP + H+ + O-Phospho-L-homoserine  (cytosol)
   Genes: 1423729_._3_._peg_._1591

9. O-phospho-L-homoserine phosphate-lyase (adding water;L-threonine-forming) (rxn01069_c), EC 4.2.3.1, 4.2.99.2
   H2O + O-Phospho-L-homoserine => Phosphate + L-Threonine  (cytosol)
   Genes: 1423729_._3_._peg_._1593

10. L-threonine ammonia-lyase (2-oxobutanoate-forming) (rxn00737_c), EC 4.3.1.19
   L-Threonine => NH3 + 2-Oxobutyrate  (cytosol)
   Genes: 1423729_._3_._peg_._648

11. rxn12191 (rxn12191_c), EC 1.1.1.-, 1.1.1.1
   NADP + Choline <=> NADPH + H+ + Betaine aldehyde  (cytosol)
   Genes: 1423729_._3_._peg_._219 or 1423729_._3_._peg_._259 or 1423729_._3_._peg_._357

12. choline dehydrogenase (rxn10770_c), EC 1.1.1.1
   NAD + Choline <=> NADH + H+ + Betaine aldehyde  (cytosol)
   Genes: 1423729_._3_._peg_._219 or 1423729_._3_._peg_._259 or 1423729_._3_._peg_._357

13. L-cystathionine cysteine-lyase (deaminating; 2-oxobutanoate-forming) (rxn00742_c), EC 4.4.1.1
   H2O + Cystathionine => NH3 + L-Cysteine + 2-Oxobutyrate  (cytosol)
   Genes: 1423729_._3_._peg_._1025 or 1423729_._3_._peg_._1170

14. L-serine hydro-lyase (adding hydrogen sulfide, L-cysteine-forming) (rxn05909_c), EC 4.2.1.22
   L-Serine + H+ + H2S <=> H2O + L-Cysteine  (cytosol)
   Genes: 1423729_._3_._peg_._1026

15. (R)-1-Aminopropan-2-ol:NAD+ oxidoreductase (rxn02667_c), EC 1.1.1.75
   NAD + 1-Aminopropan-2-ol => NADH + H+ + Aminoacetone  (cytosol)

16. Aminoacetone:oxygen oxidoreductase(deaminating)(flavin-containing) (rxn01833_c), EC 1.4.3.21, 1.4.3.4
   H2O + O2 + Aminoacetone => NH3 + H2O2 + 2-Oxopropanal  (cytosol)

17. 5,10-Methylenetetrahydrofolate:glycine hydroxymethyltransferase (rxn00692_c), EC 2.1.2.1
   H2O + Glycine + 5-10-Methylenetetrahydrofolate <=> L-Serine + Tetrahydrofolate  (cytosol)
   Genes: 1423729_._3_._peg_._163

18. L-serine hydro-lyase [adding 1-C-(indol-3-yl)glycerol 3-phosphate; L-tryptophan and glyceraldehyde-3-phosphate-forming] (rxn01964_c), EC 4.2.1.20
   L-Serine + Indoleglycerol phosphate => H2O + L-Tryptophan + Glyceraldehyde3-phosphate  (cytosol)
   Genes: 1423729_._3_._peg_._199

19. S-aminomethyldihydrolipoylprotein:(6S)-tetrahydrofolate aminomethyltransferase (ammonia-forming) (rxn06600_c), EC 2.1.2.10
   Tetrahydrofolate + S-Aminomethyldihydrolipoylprotein => NH3 + 5-10-Methylenetetrahydrofolate + Dihydrolipolprotein  (cytosol)
   Genes: 1423729_._3_._peg_._1244